Transport, extracellular in Coprobacillus sp 3 3 56FAA
Subsystem of AGORA2 Coprobacillus sp 3 3 56FAA, a genome-scale metabolic model of Coprobacillus sp 3 3 56FAA, version 2.01. It holds 124 reactions and 170 genes.

- Acetaldehyde [extracellular space] <-> Acetaldehyde [cytosol]. Acetaldehyde Reversible Transport, no gene assigned.
- N-acetyl-D-glucosamine [extracellular space] + Phosphoenolpyruvate [cytosol] -> N-acetyl-D-glucosamine 6-phosphate(2-) [cytosol] + Pyruvate [cytosol]. N-Acetyl-D-glucosamine transport via PEP:Pyr PTS (EC 2.7.1.69), encoded by HMPREF1021_RS16705 and unknown gene and (HMPREF1021_RS03225 or HMPREF1021_RS09200) and (HMPREF1021_RS03225 or HMPREF1021_RS09200).
- Acetate [extracellular space] <-> Acetate [cytosol]. acetate transporter, no gene assigned.
- L-alanyl-L-aspartate [extracellular space] + ATP [cytosol] + H2O [cytosol] -> ADP [cytosol] + L-alanyl-L-aspartate [cytosol] + H+ [cytosol] + phosphate [cytosol]. L-alanyl-L-aspartate transport via ABC system, encoded by HMPREF1021_RS03370 or HMPREF1021_RS03360 or HMPREF1021_RS03365 or HMPREF1021_RS03375.
- L-alanyl-L-glutamine [extracellular space] + ATP [cytosol] + H2O [cytosol] -> ADP [cytosol] + L-alanyl-L-glutamine [cytosol] + H+ [cytosol] + phosphate [cytosol]. L-alanyl-L-glutamine transport via ABC system, encoded by HMPREF1021_RS03370 or HMPREF1021_RS03360 or HMPREF1021_RS03365 or HMPREF1021_RS03375.
- L-alanyl-L-glutamate [extracellular space] + ATP [cytosol] + H2O [cytosol] -> ADP [cytosol] + L-alanyl-L-glutamate [cytosol] + H+ [cytosol] + phosphate [cytosol]. L-alanyl-L-glutamate transport via ABC system, encoded by HMPREF1021_RS03370 or HMPREF1021_RS03360 or HMPREF1021_RS03365 or HMPREF1021_RS03375.
- L-alanylglycine [extracellular space] + ATP [cytosol] + H2O [cytosol] -> ADP [cytosol] + L-alanylglycine [cytosol] + H+ [cytosol] + phosphate [cytosol]. L-alanylglycine transport via ABC system, encoded by HMPREF1021_RS03370 or HMPREF1021_RS03360 or HMPREF1021_RS03365 or HMPREF1021_RS03375.
- L-alanyl-L-histidine [extracellular space] + ATP [cytosol] + H2O [cytosol] -> ADP [cytosol] + L-alanyl-L-histidine [cytosol] + H+ [cytosol] + phosphate [cytosol]. L-alanyl-L-histidine transport via ABC system, encoded by HMPREF1021_RS03370 or HMPREF1021_RS03360 or HMPREF1021_RS03365 or HMPREF1021_RS03375.
- L-alanyl-L-leucine [extracellular space] + ATP [cytosol] + H2O [cytosol] -> ADP [cytosol] + L-alanyl-L-leucine [cytosol] + H+ [cytosol] + phosphate [cytosol]. L-alanyl-L-leucine transport via ABC system, encoded by HMPREF1021_RS03370 or HMPREF1021_RS03360 or HMPREF1021_RS03365 or HMPREF1021_RS03375.
- L-alanyl-L-threonine [extracellular space] + ATP [cytosol] + H2O [cytosol] -> ADP [cytosol] + L-alanyl-L-threonine [cytosol] + H+ [cytosol] + phosphate [cytosol]. L-alanyl-L-threonine transport via ABC system, encoded by HMPREF1021_RS03370 or HMPREF1021_RS03360 or HMPREF1021_RS03365 or HMPREF1021_RS03375.
- L-alanine [extracellular space] + Sodium [extracellular space] <-> L-alanine [cytosol] + Sodium [cytosol]. Alanine-Sodium symporter, encoded by HMPREF1021_RS11490.
- Arbutin [extracellular space] + Phosphoenolpyruvate [cytosol] -> Arbutin 6-phosphate [cytosol] + Pyruvate [cytosol]. arbutin transport via PEP:Pyr PTS, encoded by unknown gene and (HMPREF1021_RS02720 or HMPREF1021_RS11165 or HMPREF1021_RS02815 or HMPREF1021_RS00555 or HMPREF1021_RS03825 or HMPREF1021_RS15640 or HMPREF1021_RS01870 or HMPREF1021_RS06575 or HMPREF1021_RS06560) and (HMPREF1021_RS15640 or HMPREF1021_RS00555 or HMPREF1021_RS03825 or HMPREF1021_RS02815 or HMPREF1021_RS11165 or HMPREF1021_RS02720 or HMPREF1021_RS06575 or HMPREF1021_RS06560 or HMPREF1021_RS01870) and HMPREF1021_RS16705 and (HMPREF1021_RS06575 or HMPREF1021_RS06560 or HMPREF1021_RS01870 or HMPREF1021_RS02815 or HMPREF1021_RS11165 or HMPREF1021_RS02720 or HMPREF1021_RS15640 or HMPREF1021_RS03825 or HMPREF1021_RS00555).
- L-arabinose [extracellular space] + ATP [cytosol] + H2O [cytosol] -> ADP [cytosol] + L-arabinose [cytosol] + H+ [cytosol] + phosphate [cytosol]. L-arabinose transport via ABC system (EC 3.6.3.17), encoded by (unknown gene and HMPREF1021_RS01585 and unknown gene) or HMPREF1021_RS07285.
- ATP [cytosol] + Biotin [extracellular space] + H2O [cytosol] -> ADP [cytosol] + Biotin [cytosol] + H+ [cytosol] + phosphate [cytosol]. Biotin transport via ABC system, encoded by HMPREF1021_RS02845 or HMPREF1021_RS11235.
- Butyrate [extracellular space] + H+ [extracellular space] <-> Butyrate [cytosol] + H+ [cytosol]. Butyrate Transport via Proton Symport, Reversible, no gene assigned.
- calcium(2+) [extracellular space] + H+ [cytosol] -> calcium(2+) [cytosol] + H+ [extracellular space]. Calcium transport via proton antiport, irreversible, no gene assigned.
- ATP [cytosol] + Cadmium [cytosol] + H2O [cytosol] -> ADP [cytosol] + Cadmium [extracellular space] + H+ [cytosol] + phosphate [cytosol]. cadmium transport out via ABC system (EC 3.6.3.3, 3.6.3.46), encoded by HMPREF1021_RS18140 or HMPREF1021_RS13850 or HMPREF1021_RS18075 or HMPREF1021_RS16350.
- cellobiose [extracellular space] + Phosphoenolpyruvate [cytosol] -> 6-Phospho-beta-D-glucosyl-(1,4)-D-glucose [cytosol] + Pyruvate [cytosol]. cellobiose transport via PEPPyr PTS, encoded by ((HMPREF1021_RS10540 or HMPREF1021_RS11785 or HMPREF1021_RS11180 or HMPREF1021_RS04185 or HMPREF1021_RS11775) and (HMPREF1021_RS06060 or HMPREF1021_RS09815 or HMPREF1021_RS00805 or HMPREF1021_RS00365 or HMPREF1021_RS15470 or HMPREF1021_RS11715 or HMPREF1021_RS15660 or HMPREF1021_RS11765 or HMPREF1021_RS10965 or HMPREF1021_RS04195 or HMPREF1021_RS01765 or HMPREF1021_RS10895 or HMPREF1021_RS00625 or HMPREF1021_RS01810 or HMPREF1021_RS09775 or HMPREF1021_RS16725 or HMPREF1021_RS11260 or HMPREF1021_RS02685 or HMPREF1021_RS11185 or HMPREF1021_RS04120 or HMPREF1021_RS01015 or HMPREF1021_RS06320 or HMPREF1021_RS01980 or HMPREF1021_RS07410 or HMPREF1021_RS12620 or HMPREF1021_RS06075 or HMPREF1021_RS00610 or HMPREF1021_RS07325 or HMPREF1021_RS12455 or HMPREF1021_RS15690 or HMPREF1021_RS03845)) or (HMPREF1021_RS11970 or HMPREF1021_RS10915 or HMPREF1021_RS11770 or HMPREF1021_RS01005 or HMPREF1021_RS00375 or HMPREF1021_RS09215 or HMPREF1021_RS02165 or HMPREF1021_RS00475 or HMPREF1021_RS00480 or HMPREF1021_RS11975 or HMPREF1021_RS00470 or HMPREF1021_RS01960 or HMPREF1021_RS09645 or HMPREF1021_RS18370 or HMPREF1021_RS01880 or HMPREF1021_RS04190 or HMPREF1021_RS01815 or HMPREF1021_RS18375 or HMPREF1021_RS10870 or HMPREF1021_RS11190).
- ATP [cytosol] + L-cysteinylglycine [extracellular space] + H2O [cytosol] -> ADP [cytosol] + L-cysteinylglycine [cytosol] + H+ [cytosol] + phosphate [cytosol]. L-cysteinylglycine transport via ABC system, encoded by HMPREF1021_RS03370 or HMPREF1021_RS03360 or HMPREF1021_RS03365 or HMPREF1021_RS03375.
- CO2 [extracellular space] <-> CO2 [cytosol]. CO2 Transporter via Diffusion, no gene assigned.
- Co2+ [cytosol] <-> Co2+ [extracellular space]. cobalt transport in/out via permease (no H+), encoded by HMPREF1021_RS13540.
- chromate [cytosol] + H+ [extracellular space] <-> chromate [extracellular space] + H+ [cytosol]. chromate transport out via proton antiport, encoded by HMPREF1021_RS07590 or HMPREF1021_RS07595.
- meso-2,6-Diaminoheptanedioate [extracellular space] + ATP [cytosol] + H2O [cytosol] -> meso-2,6-Diaminoheptanedioate [cytosol] + ADP [cytosol] + H+ [cytosol] + phosphate [cytosol]. M-diaminopimelic acid ABC transport, no gene assigned.
- ATP [cytosol] + Dextrin [extracellular space] + H2O [cytosol] -> ADP [cytosol] + Dextrin [cytosol] + H+ [cytosol] + phosphate [cytosol]. Dextrin uptake via ABC transporter, no gene assigned.
- ATP [cytosol] + Gemcitabine [extracellular space] + H2O [cytosol] -> ADP [cytosol] + Gemcitabine [cytosol] + H+ [cytosol] + phosphate [cytosol]. Gemcitabine (2,2-difluorodeoxycytidine) Purine nucleoside ABC transporter, no gene assigned.
- 2,2-Difluorodeoxyuridine [cytosol] -> 2,2-Difluorodeoxyuridine [extracellular space]. 2,2-Difluorodeoxyuridine export, no gene assigned.
- ATP [cytosol] + 2-deoxy-D-ribose [extracellular space] + H2O [cytosol] -> ADP [cytosol] + 2-deoxy-D-ribose [cytosol] + H+ [cytosol] + phosphate [cytosol]. Deoxyribose transport via ABC system, encoded by unknown genes and HMPREF1021_RS18260 and unknown gene.
- H+ [extracellular space] + D-lactate [extracellular space] <-> H+ [cytosol] + D-lactate [cytosol]. D-Lactate Transport via Proton Symport, no gene assigned.
- Ethanolamine [extracellular space] + H+ [extracellular space] -> Ethanolamine [cytosol] + H+ [cytosol]. Ethanolamine transport in via proton symport, encoded by HMPREF1021_RS02630.
- Ethanol [extracellular space] + H+ [extracellular space] <-> Ethanol [cytosol] + H+ [cytosol]. ethanol reversible transport via proton symport, no gene assigned.
- ATP [cytosol] + Fe2+ [extracellular space] + H2O [cytosol] -> ADP [cytosol] + Fe2+ [cytosol] + H+ [cytosol] + phosphate [cytosol]. iron (II) transport via ABC system, encoded by HMPREF1021_RS02190 or HMPREF1021_RS13805.
- ATP [cytosol] + Fe3+ [extracellular space] + H2O [cytosol] -> ADP [cytosol] + Fe3+ [cytosol] + H+ [cytosol] + phosphate [cytosol]. iron (III) transport via ABC system (EC 3.6.3.30), no gene assigned.
- ATP [cytosol] + Ferrichrome [extracellular space] + H2O [cytosol] -> ADP [cytosol] + Ferrichrome [cytosol] + H+ [cytosol] + phosphate [cytosol]. Ferrichrome transport via ABC module, encoded by HMPREF1021_RS00220 and unknown genes.
- Folate [extracellular space] + H+ [extracellular space] <-> Folate [cytosol] + H+ [cytosol]. Folate Transport via Proton Symport, no gene assigned.
- Formate [extracellular space] + H+ [extracellular space] <-> Formate [cytosol] + H+ [cytosol]. formate transport in via proton symport, encoded by HMPREF1021_RS06640.
- D-Fructose [extracellular space] + Phosphoenolpyruvate [cytosol] -> D-Fructose 1-phosphate [cytosol] + Pyruvate [cytosol]. D-fructose transport via PEP:Pyr PTS, encoded by (HMPREF1021_RS15825 or HMPREF1021_RS01895 or HMPREF1021_RS02765) and HMPREF1021_RS16705 and (HMPREF1021_RS15825 or HMPREF1021_RS01895 or HMPREF1021_RS02765) and (HMPREF1021_RS15825 or HMPREF1021_RS02765) and unknown gene.
- galactitol [extracellular space] + Phosphoenolpyruvate [cytosol] -> Galactitol 1-phosphate [cytosol] + Pyruvate [cytosol]. Galactitol transport via PEP:Pyr PTS, encoded by (HMPREF1021_RS18565 or HMPREF1021_RS04245) and (HMPREF1021_RS18570 or HMPREF1021_RS04240) and unknown gene and (HMPREF1021_RS04250 or HMPREF1021_RS18560) and HMPREF1021_RS16705.
- D-Galactose [extracellular space] <-> D-Galactose [cytosol]. Galactose Transport (Uniport), no gene assigned.
- D-Glucosamine [extracellular space] + Phosphoenolpyruvate [cytosol] -> D-Glucosamine 6-phosphate [cytosol] + Pyruvate [cytosol]. D-glucosamine transport via PEP:Pyr PTS, encoded by HMPREF1021_RS16705 and unknown gene.
- ATP [cytosol] + D-glucose [extracellular space] + H2O [cytosol] -> ADP [cytosol] + D-glucose [cytosol] + H+ [cytosol] + phosphate [cytosol]. D-glucose transport via ABC system (EC 3.6.3.17), encoded by (unknown gene and HMPREF1021_RS01585 and unknown gene) or HMPREF1021_RS07285.
- D-glucose [extracellular space] + Phosphoenolpyruvate [cytosol] -> D-Glucose 6-phosphate [cytosol] + Pyruvate [cytosol]. D-glucose transport via PEP:Pyr PTS, encoded by ((HMPREF1021_RS06605 or HMPREF1021_RS02725 or HMPREF1021_RS05515) and unknown genes or (HMPREF1021_RS16705 and (HMPREF1021_RS02725 or HMPREF1021_RS06605 or HMPREF1021_RS05515) and unknown genes or ((HMPREF1021_RS12040 or HMPREF1021_RS19030 or HMPREF1021_RS12810 or HMPREF1021_RS06590) and (HMPREF1021_RS12040 or HMPREF1021_RS19030 or HMPREF1021_RS06590 or HMPREF1021_RS12810)).
- L-glutamate [extracellular space] + H+ [extracellular space] <-> L-glutamate [cytosol] + H+ [cytosol]. L-glutamate transport via proton symport, reversible, encoded by HMPREF1021_RS07930 or HMPREF1021_RS11665.
- ATP [cytosol] + Glycyl-L-asparagine [extracellular space] + H2O [cytosol] -> ADP [cytosol] + Glycyl-L-asparagine [cytosol] + H+ [cytosol] + phosphate [cytosol]. Glycyl-L-asparagine transport via ABC system, encoded by HMPREF1021_RS03370 or HMPREF1021_RS03360 or HMPREF1021_RS03365 or HMPREF1021_RS03375.
- ATP [cytosol] + Glycyl-L-aspartate [extracellular space] + H2O [cytosol] -> ADP [cytosol] + Glycyl-L-aspartate [cytosol] + H+ [cytosol] + phosphate [cytosol]. Glycyl-L-aspartate transport via ABC system, encoded by HMPREF1021_RS03370 or HMPREF1021_RS03360 or HMPREF1021_RS03365 or HMPREF1021_RS03375.
- ATP [cytosol] + glycine betaine [extracellular space] + H2O [cytosol] -> ADP [cytosol] + glycine betaine [cytosol] + H+ [cytosol] + phosphate [cytosol]. Glycine betaine transport via ABC system, encoded by (HMPREF1021_RS02350 or HMPREF1021_RS10640) or HMPREF1021_RS10645.
- ATP [cytosol] + Gly-Cys [extracellular space] + H2O [cytosol] -> ADP [cytosol] + Gly-Cys [cytosol] + H+ [cytosol] + phosphate [cytosol]. Gly-Cys ABC transporter, encoded by HMPREF1021_RS03370 or HMPREF1021_RS03360 or HMPREF1021_RS03365 or HMPREF1021_RS03375.
- ATP [cytosol] + Glycyl-L-glutamine [extracellular space] + H2O [cytosol] -> ADP [cytosol] + Glycyl-L-glutamine [cytosol] + H+ [cytosol] + phosphate [cytosol]. Glycyl-L-glutamine transport via ABC system, encoded by HMPREF1021_RS03370 or HMPREF1021_RS03360 or HMPREF1021_RS03365 or HMPREF1021_RS03375.
- ATP [cytosol] + Glycyl-L-glutamate [extracellular space] + H2O [cytosol] -> ADP [cytosol] + Glycyl-L-glutamate [cytosol] + H+ [cytosol] + phosphate [cytosol]. Glycyl-L-glutamate transport via ABC system, encoded by HMPREF1021_RS03370 or HMPREF1021_RS03360 or HMPREF1021_RS03365 or HMPREF1021_RS03375.
- Glycylleucine [extracellular space] + H+ [extracellular space] -> Glycylleucine [cytosol] + H+ [cytosol]. Transport of Glycylleucine by the Apical Pept1 Amino Acid Transporters, encoded by HMPREF1021_RS03370 or HMPREF1021_RS03360 or HMPREF1021_RS03365 or HMPREF1021_RS03375.
- ATP [cytosol] + Glycyl-L-methionine [extracellular space] + H2O [cytosol] -> ADP [cytosol] + Glycyl-L-methionine [cytosol] + H+ [cytosol] + phosphate [cytosol]. Glycyl-L-methionine transport via ABC system, encoded by HMPREF1021_RS03370 or HMPREF1021_RS03360 or HMPREF1021_RS03365 or HMPREF1021_RS03375.
- ATP [cytosol] + Glycylphenylalanine [extracellular space] + H2O [cytosol] -> ADP [cytosol] + Glycylphenylalanine [cytosol] + H+ [cytosol] + phosphate [cytosol]. Glycyl-L-phenylalanine transport via ABC system, encoded by HMPREF1021_RS03370 or HMPREF1021_RS03360 or HMPREF1021_RS03365 or HMPREF1021_RS03375.
- ATP [cytosol] + Glycylproline [extracellular space] + H2O [cytosol] -> ADP [cytosol] + Glycylproline [cytosol] + H+ [cytosol] + phosphate [cytosol]. Glycyl-L-proline transport via ABC system, encoded by HMPREF1021_RS03370 or HMPREF1021_RS03360 or HMPREF1021_RS03365 or HMPREF1021_RS03375.
- ATP [cytosol] + Glycyl-L-tyrosine [extracellular space] + H2O [cytosol] -> ADP [cytosol] + Glycyl-L-tyrosine [cytosol] + H+ [cytosol] + phosphate [cytosol]. Glycyl-L-tyrosine transport via ABC system, encoded by HMPREF1021_RS03370 or HMPREF1021_RS03360 or HMPREF1021_RS03365 or HMPREF1021_RS03375.
- H2O [extracellular space] <-> H2O [cytosol]. H2O Transport via Diffusion, no gene assigned.
- ATP [cytosol] + H2O [cytosol] + Protoheme [extracellular space] -> ADP [cytosol] + H+ [cytosol] + Protoheme [cytosol] + phosphate [cytosol]. Heme transport via ABC system (EC 3.6.3.41), no gene assigned.
- ATP [cytosol] + H2O [cytosol] + Hg2+ [cytosol] -> ADP [cytosol] + H+ [cytosol] + Hg2+ [extracellular space] + phosphate [cytosol]. Mercury (Hg+2) ABC transporter, encoded by HMPREF1021_RS16350 or HMPREF1021_RS13850 or HMPREF1021_RS18140 or HMPREF1021_RS18075.
- Hypoxanthine [extracellular space] <-> Hypoxanthine [cytosol]. Hypoxanthine Transport, encoded by HMPREF1021_RS15895.
- H+ [extracellular space] + L-isoleucine [extracellular space] <-> H+ [cytosol] + L-isoleucine [cytosol]. L-isoleucine reversible transport via proton symport, encoded by HMPREF1021_RS18430.
- H+ [extracellular space] + Isobutyrate, 2-Methylpropanoate [extracellular space] <-> H+ [cytosol] + Isobutyrate, 2-Methylpropanoate [cytosol]. Isobutyrate transport via proton symport, no gene assigned.
- H+ [extracellular space] + Lactulose [extracellular space] <-> H+ [cytosol] + Lactulose [cytosol]. Lactulose transport via proton symport, no gene assigned.
- Lactose [extracellular space] + Phosphoenolpyruvate [cytosol] -> Lactose 6-phosphate [cytosol] + Pyruvate [cytosol]. Lactose transport via PEP:Pyr PTS (EC 2.8.3.1), encoded by HMPREF1021_RS11040 or HMPREF1021_RS11045 or HMPREF1021_RS11040.
- H+ [extracellular space] + L-leucine [extracellular space] <-> H+ [cytosol] + L-leucine [cytosol]. L-leucine reversible transport via proton symport, encoded by HMPREF1021_RS18430.
- H+ [extracellular space] + L-lactate [extracellular space] <-> H+ [cytosol] + L-lactate [cytosol]. L-Lactate Reversible Transport via Proton Symport, no gene assigned.
- ATP [cytosol] + H2O [cytosol] + Maltose [extracellular space] -> ADP [cytosol] + H+ [cytosol] + Maltose [cytosol] + phosphate [cytosol]. maltose transport via ABC system (EC 3.6.3.19), encoded by (unknown gene and HMPREF1021_RS01585 and unknown gene) or HMPREF1021_RS07285.
- Maltose [extracellular space] + Phosphoenolpyruvate [cytosol] -> Maltose 6-phosphate [cytosol] + Pyruvate [cytosol]. maltose transport via PEP:Pyr PTS, encoded by (HMPREF1021_RS12040 or HMPREF1021_RS19030 or HMPREF1021_RS12810 or HMPREF1021_RS06590) and HMPREF1021_RS16705 and (HMPREF1021_RS06590 or HMPREF1021_RS12810 or HMPREF1021_RS12040 or HMPREF1021_RS19030) and unknown gene.
- ATP [cytosol] + H2O [cytosol] + mannotriose (beta-1,4) [extracellular space] -> ADP [cytosol] + H+ [cytosol] + mannotriose (beta-1,4) [cytosol] + phosphate [cytosol]. mannotriose transport via ABC transporter, no gene assigned.
- D-Mannose [extracellular space] + Phosphoenolpyruvate [cytosol] -> D-Mannose 6-phosphate [cytosol] + Pyruvate [cytosol]. D-mannose transport via PEP:Pyr PTS, encoded by (HMPREF1021_RS04305 or HMPREF1021_RS04370 or HMPREF1021_RS12830 or HMPREF1021_RS18980) or (unknown gene and (HMPREF1021_RS01900 or HMPREF1021_RS04365 or HMPREF1021_RS12825 or HMPREF1021_RS04300) and (HMPREF1021_RS01900 or HMPREF1021_RS04355 or HMPREF1021_RS18995 or HMPREF1021_RS12820) and (HMPREF1021_RS18990 or HMPREF1021_RS04295 or HMPREF1021_RS04360 or HMPREF1021_RS01900 or HMPREF1021_RS12820) and HMPREF1021_RS16705).
- H+ [extracellular space] + Melibiose [extracellular space] <-> H+ [cytosol] + Melibiose [cytosol]. Melibiose transport in via symport, reversible, encoded by HMPREF1021_RS05305.
- ATP [cytosol] + H2O [cytosol] + L-methionyl-L-alanine [extracellular space] -> ADP [cytosol] + H+ [cytosol] + L-methionyl-L-alanine [cytosol] + phosphate [cytosol]. L-methionyl-L-alanine transport via ABC system, encoded by HMPREF1021_RS03370 or HMPREF1021_RS03360 or HMPREF1021_RS03365 or HMPREF1021_RS03375.
- ATP [cytosol] + H2O [cytosol] + D-Methionine [extracellular space] -> ADP [cytosol] + H+ [cytosol] + D-Methionine [cytosol] + phosphate [cytosol]. D-methionine transport via ABC system, encoded by unknown gene and (HMPREF1021_RS01715 or HMPREF1021_RS09495) and (HMPREF1021_RS01710 or HMPREF1021_RS09490).
- ATP [cytosol] + H2O [cytosol] + L-Methionine Sulfoxide [extracellular space] -> ADP [cytosol] + H+ [cytosol] + L-Methionine Sulfoxide [cytosol] + phosphate [cytosol]. L-methionine S-oxide transport via ABC system, encoded by (HMPREF1021_RS09490 or HMPREF1021_RS01710) and (HMPREF1021_RS09495 or HMPREF1021_RS01715) and unknown gene.
- ATP [cytosol] + H2O [cytosol] + L-methionine-R-sulfoxide [extracellular space] -> ADP [cytosol] + H+ [cytosol] + L-methionine-R-sulfoxide [cytosol] + phosphate [cytosol]. L-methionine R-oxide transport via ABC system, encoded by unknown gene and (HMPREF1021_RS01710 or HMPREF1021_RS09490) and (HMPREF1021_RS09495 or HMPREF1021_RS01715).
- ATP [cytosol] + H2O [cytosol] + L-methionine [extracellular space] -> ADP [cytosol] + H+ [cytosol] + L-methionine [cytosol] + phosphate [cytosol]. L-methionine transport via ABC system, encoded by unknown gene and (HMPREF1021_RS01715 or HMPREF1021_RS09495) and (HMPREF1021_RS09490 or HMPREF1021_RS01710).
- Menaquinone 7 [extracellular space] -> Menaquinone 7 [cytosol]. Menaquinone secretion (menaquinone 7), no gene assigned.
- D-Mannitol [extracellular space] + Phosphoenolpyruvate [cytosol] -> D-Mannitol 1-phosphate [cytosol] + Pyruvate [cytosol]. mannitol transport via PEP:Pyr PTS, encoded by HMPREF1021_RS16705 and unknown genes.
- H+ [extracellular space] + Mn2+ [extracellular space] -> H+ [cytosol] + Mn2+ [cytosol]. manganese transport in via proton symport, no gene assigned.
- H+ [extracellular space] + Sodium [cytosol] <-> H+ [cytosol] + Sodium [extracellular space]. Sodium Proton Antiporter (H:Na Is 1:1), encoded by HMPREF1021_RS12150 or (unknown gene and HMPREF1021_RS12150).
- Ammonium [extracellular space] <-> Ammonium [cytosol]. Transport of Ammonium ion (EC 3.2.1.18), no gene assigned.
- NMN [extracellular space] -> NMN [cytosol]. NMN permease, encoded by HMPREF1021_RS10480.
- ATP [cytosol] + H2O [cytosol] + Nitrate [extracellular space] -> ADP [cytosol] + H+ [cytosol] + Nitrate [cytosol] + phosphate [cytosol]. nitrate transport via ABC system, encoded by HMPREF1021_RS08415.
- O2 [extracellular space] -> O2 [cytosol]. O2 transport in via diffusion, no gene assigned.
- ATP [cytosol] + H2O [cytosol] + Lead [cytosol] -> ADP [cytosol] + H+ [cytosol] + Lead [extracellular space] + phosphate [cytosol]. Lead (Pb+2) ABC transporter, encoded by HMPREF1021_RS16350 or HMPREF1021_RS18140 or HMPREF1021_RS18075 or HMPREF1021_RS13850.
- H+ [extracellular space] + L-phenylalanine [extracellular space] <-> H+ [cytosol] + L-phenylalanine [cytosol]. L-phenylalanine reversible transport via proton symport, no gene assigned.
- ATP [cytosol] + H2O [cytosol] + phosphate [extracellular space] -> ADP [cytosol] + H+ [cytosol] + 2 phosphate [cytosol]. phosphate transport via ABC system (EC 3.6.3.27), encoded by HMPREF1021_RS15285 and HMPREF1021_RS15290 and HMPREF1021_RS15295 and (HMPREF1021_RS17790 or HMPREF1021_RS15280).
- 3 Sodium [extracellular space] + phosphate [extracellular space] -> 3 Sodium [cytosol] + phosphate [cytosol]. PIt7ir, encoded by HMPREF1021_RS02410 or HMPREF1021_RS01110 or HMPREF1021_RS11590 or HMPREF1021_RS13865.
- Sodium [extracellular space] + (R)-Pantothenate [extracellular space] -> Sodium [cytosol] + (R)-Pantothenate [cytosol]. Pantothenate sodium symporter, no gene assigned.
- H+ [extracellular space] + Phenylpropanoate [extracellular space] <-> H+ [cytosol] + Phenylpropanoate [cytosol]. 3-phenylpropionate transport via proton symport, reversible, encoded by HMPREF1021_RS06635 or HMPREF1021_RS02830.
- ATP [cytosol] + H2O [cytosol] + L-proline [extracellular space] -> ADP [cytosol] + H+ [cytosol] + phosphate [cytosol] + L-proline [cytosol]. L-proline transport via ABC system, encoded by (HMPREF1021_RS10640 or HMPREF1021_RS02350) or HMPREF1021_RS10645.
- ATP [cytosol] + H2O [cytosol] + Putrescine [extracellular space] -> ADP [cytosol] + H+ [cytosol] + phosphate [cytosol] + Putrescine [cytosol]. Putrescine-ABC transport (EC 3.6.3.31), encoded by unknown gene and HMPREF1021_RS09270 and unknown gene and HMPREF1021_RS09265 and unknown gene and HMPREF1021_RS09275 and unknown gene.
- H+ [extracellular space] + Riboflavin [extracellular space] <-> H+ [cytosol] + Riboflavin [cytosol]. riboflavin transport in via proton symport reversible, encoded by HMPREF1021_RS04950.
- Phosphoenolpyruvate [cytosol] + Salicin [extracellular space] -> Pyruvate [cytosol] + Salicin 6-phosphate [cytosol]. salicin transport via PEP:Pyr PTS, encoded by HMPREF1021_RS16705 and (HMPREF1021_RS01870 or HMPREF1021_RS06575 or HMPREF1021_RS06560 or HMPREF1021_RS02720 or HMPREF1021_RS11165 or HMPREF1021_RS02815 or HMPREF1021_RS00555 or HMPREF1021_RS03825 or HMPREF1021_RS15640) and unknown gene and (HMPREF1021_RS02815 or HMPREF1021_RS02720 or HMPREF1021_RS11165 or HMPREF1021_RS15640 or HMPREF1021_RS03825 or HMPREF1021_RS00555 or HMPREF1021_RS01870 or HMPREF1021_RS06560 or HMPREF1021_RS06575) and (HMPREF1021_RS15640 or HMPREF1021_RS03825 or HMPREF1021_RS00555 or HMPREF1021_RS02815 or HMPREF1021_RS02720 or HMPREF1021_RS11165 or HMPREF1021_RS01870 or HMPREF1021_RS06560 or HMPREF1021_RS06575).
- Phosphoenolpyruvate [cytosol] + D-glucitol [extracellular space] -> Pyruvate [cytosol] + D-Sorbitol 6-phosphate [cytosol]. D sorbitol transport via PEPPyr PTS, encoded by HMPREF1021_RS16705 and unknown genes.
- ATP [cytosol] + H2O [cytosol] + Siroheme [extracellular space] -> ADP [cytosol] + H+ [cytosol] + phosphate [cytosol] + Siroheme [cytosol]. Siroheme transport via ABC system, no gene assigned.
- H+ [extracellular space] + sulfate [extracellular space] <-> H+ [cytosol] + sulfate [cytosol]. sulfate transport in via proton symport, encoded by HMPREF1021_RS02495.
- ATP [cytosol] + H2O [cytosol] + Spermidine [extracellular space] -> ADP [cytosol] + H+ [cytosol] + phosphate [cytosol] + Spermidine [cytosol]. spermidine transport via ABC system (EC 3.6.3.31), encoded by unknown gene and HMPREF1021_RS09265 and unknown gene and HMPREF1021_RS09270 and unknown genes and HMPREF1021_RS09275.
- ATP [cytosol] + H2O [cytosol] + Stachyose [extracellular space] -> ADP [cytosol] + H+ [cytosol] + phosphate [cytosol] + Stachyose [cytosol]. stachyose transport via ABC system (import), no gene assigned.
- Succinate [cytosol] <-> Succinate [extracellular space]. Succinate transport via diffusion, no gene assigned.
- Phosphoenolpyruvate [cytosol] + Sucrose [extracellular space] -> Pyruvate [cytosol] + Sucrose 6-phosphate [cytosol]. sucrose transport via PEP:Pyr PTS (EC 2.7.1.69), encoded by HMPREF1021_RS07115 and HMPREF1021_RS07115 and unknown gene and HMPREF1021_RS16705.
- ATP [cytosol] + H2O [cytosol] + Taurine [extracellular space] -> ADP [cytosol] + H+ [cytosol] + phosphate [cytosol] + Taurine [cytosol]. taurine transport via ABC system (EC 3.6.3.36), encoded by HMPREF1021_RS08415.
- ATP [cytosol] + H2O [cytosol] + Thiamin [extracellular space] -> ADP [cytosol] + H+ [cytosol] + phosphate [cytosol] + Thiamin [cytosol]. thiamine transport via ABC system, no gene assigned.
- Phosphoenolpyruvate [cytosol] + Trehalose [extracellular space] -> Pyruvate [cytosol] + alpha,alpha-Trehalose 6-phosphate [cytosol]. trehalose transport via PEP:Pyr PTS (EC 2.7.1.69), encoded by HMPREF1021_RS06915 and HMPREF1021_RS16705 and HMPREF1021_RS06915 and unknown gene.
- H+ [extracellular space] + L-tyrosine [extracellular space] <-> H+ [cytosol] + L-tyrosine [cytosol]. L-tyrosine reversible transport via proton symport, no gene assigned.
- H+ [extracellular space] + uracil [extracellular space] -> H+ [cytosol] + uracil [cytosol]. uracil transport in via proton symport, encoded by HMPREF1021_RS11210.
- H+ [extracellular space] + L-valine [extracellular space] <-> H+ [cytosol] + L-valine [cytosol]. L-valine reversible transport via proton symport, encoded by HMPREF1021_RS18430.
- H+ [extracellular space] + Xanthine [extracellular space] -> H+ [cytosol] + Xanthine [cytosol]. xanthine transport in via proton symport, encoded by HMPREF1021_RS07755.
- L-glutamate [extracellular space] + Sodium [extracellular space] -> L-glutamate [cytosol] + Sodium [cytosol]. Major Facilitator (Mfs) Tcdb:2.A.18.6.3, encoded by HMPREF1021_RS11665 or HMPREF1021_RS07930.
- L-arginine [extracellular space] + Ornithine [cytosol] <-> L-arginine [cytosol] + Ornithine [extracellular space]. Y+Lat2 Utilized Transport, encoded by HMPREF1021_RS15520.
- Chloride [extracellular space] <-> Chloride [cytosol]. Major Facilitator(MFS) TCDB:2.A.1.14.6, encoded by HMPREF1021_RS07425.
- 7-Aminoclonazepam [extracellular space] <-> 7-Aminoclonazepam [cytosol]. 7-Aminoclonazepam transport, reversible, hypothetical reaction, no gene assigned.
- 7-Amino Nitrozepam [extracellular space] <-> 7-Amino Nitrozepam [cytosol]. 7-Amino Nitrozepam transport, reversible, hypothetical reaction, no gene assigned.
- Chloramphenicol [extracellular space] <-> Chloramphenicol [cytosol]. Chloramphenicol transport, reversible, hypothetical reaction, no gene assigned.
- Clonazepam [extracellular space] <-> Clonazepam [cytosol]. Clonazepam transport, reversible, hypothetical reaction, no gene assigned.
- Nitrosochloramphenicol [extracellular space] <-> Nitrosochloramphenicol [cytosol]. Nitrosochloramphenicol transport, reversible, hypothetical reaction, no gene assigned.
- Nitrazepam, Benzalin, Neozepam [extracellular space] <-> Nitrazepam, Benzalin, Neozepam [cytosol]. Nitrazepam transport, reversible, hypothetical reaction, no gene assigned.
- ATP [cytosol] + Cu2+ [extracellular space] + H2O [cytosol] -> ADP [cytosol] + Cu2+ [cytosol] + H+ [cytosol] + phosphate [cytosol]. Copper transport via ABC system (EC 3.6.3.4), encoded by HMPREF1021_RS13850 or HMPREF1021_RS18140 or HMPREF1021_RS18075 or HMPREF1021_RS16350.
- ATP [cytosol] + Cu2+ [cytosol] + H2O [cytosol] -> ADP [cytosol] + Cu2+ [extracellular space] + H+ [cytosol] + phosphate [cytosol]. Copper export via ATPase (EC 3.6.3, 3.6.3.4), encoded by HMPREF1021_RS16350 or HMPREF1021_RS18140 or HMPREF1021_RS13850 or HMPREF1021_RS18075.
- ATP [cytosol] + H2O [cytosol] + potassium [extracellular space] -> ADP [cytosol] + H+ [extracellular space] + potassium [cytosol] + phosphate [cytosol]. H+/K+ Gastric/Non-Gastric P-ATPase And ABC ATPase (EC 3.6.3.10, 3.6.3.12), encoded by HMPREF1021_RS11860 or HMPREF1021_RS11865 or HMPREF1021_RS11855.
- potassium [extracellular space] <-> potassium [cytosol]. potassium transport via uniport reversible (facilitated diffusion), no gene assigned.
- H+ [extracellular space] + potassium [cytosol] -> H+ [cytosol] + potassium [extracellular space]. potassium proton antiporter irreversible, encoded by (HMPREF1021_RS08325 or HMPREF1021_RS08030) or HMPREF1021_RS08340 or (HMPREF1021_RS08330 or HMPREF1021_RS00265 or HMPREF1021_RS00260 or HMPREF1021_RS08035 or HMPREF1021_RS08335).
- H+ [extracellular space] + potassium [extracellular space] + Zinc [cytosol] <-> H+ [cytosol] + potassium [cytosol] + Zinc [extracellular space]. Zinc transport out via antiport, no gene assigned.
- ATP [cytosol] + H2O [cytosol] + magnesium [extracellular space] -> ADP [cytosol] + H+ [cytosol] + magnesium [cytosol] + phosphate [cytosol]. magnesium transport via ABC system (EC 3.6.3.2), no gene assigned.
- magnesium [cytosol] <-> magnesium [extracellular space]. magnesium transport in/out via permease (no H+), encoded by HMPREF1021_RS13540.
- ATP [cytosol] + H2O [cytosol] + D-ribose [cytosol] -> ADP [cytosol] + H+ [cytosol] + phosphate [cytosol] + D-ribose [extracellular space]. D-ribose transport out via ABC system, encoded by HMPREF1021_RS18260 and unknown genes.
- ATP [cytosol] + H2O [cytosol] + D-ribose [extracellular space] -> ADP [cytosol] + H+ [cytosol] + phosphate [cytosol] + D-ribose [cytosol]. D-ribose transport via ABC system (EC 3.6.3.17), encoded by unknown genes and HMPREF1021_RS18260.

Genes: HMPREF1021_RS16705, HMPREF1021_RS03225, HMPREF1021_RS09200, HMPREF1021_RS03370, HMPREF1021_RS03360, HMPREF1021_RS03365, HMPREF1021_RS03375, HMPREF1021_RS11490, HMPREF1021_RS02720, HMPREF1021_RS11165, HMPREF1021_RS02815, HMPREF1021_RS00555, HMPREF1021_RS03825, HMPREF1021_RS15640, HMPREF1021_RS01870, HMPREF1021_RS06575, HMPREF1021_RS06560, HMPREF1021_RS01585, HMPREF1021_RS07285, HMPREF1021_RS02845, HMPREF1021_RS11235, HMPREF1021_RS18140, HMPREF1021_RS13850, HMPREF1021_RS18075, HMPREF1021_RS16350, HMPREF1021_RS10540, HMPREF1021_RS11785, HMPREF1021_RS11180, HMPREF1021_RS04185, HMPREF1021_RS11775, HMPREF1021_RS06060, HMPREF1021_RS09815, HMPREF1021_RS00805, HMPREF1021_RS00365, HMPREF1021_RS15470, HMPREF1021_RS11715, HMPREF1021_RS15660, HMPREF1021_RS11765, HMPREF1021_RS10965, HMPREF1021_RS04195, HMPREF1021_RS01765, HMPREF1021_RS10895, HMPREF1021_RS00625, HMPREF1021_RS01810, HMPREF1021_RS09775, HMPREF1021_RS16725, HMPREF1021_RS11260, HMPREF1021_RS02685, HMPREF1021_RS11185, HMPREF1021_RS04120, HMPREF1021_RS01015, HMPREF1021_RS06320, HMPREF1021_RS01980, HMPREF1021_RS07410, HMPREF1021_RS12620, HMPREF1021_RS06075, HMPREF1021_RS00610, HMPREF1021_RS07325, HMPREF1021_RS12455, HMPREF1021_RS15690, HMPREF1021_RS03845, HMPREF1021_RS11970, HMPREF1021_RS10915, HMPREF1021_RS11770, HMPREF1021_RS01005, HMPREF1021_RS00375, HMPREF1021_RS09215, HMPREF1021_RS02165, HMPREF1021_RS00475, HMPREF1021_RS00480, HMPREF1021_RS11975, HMPREF1021_RS00470, HMPREF1021_RS01960, HMPREF1021_RS09645, HMPREF1021_RS18370, HMPREF1021_RS01880, HMPREF1021_RS04190, HMPREF1021_RS01815, HMPREF1021_RS18375, HMPREF1021_RS10870, HMPREF1021_RS11190, HMPREF1021_RS13540, HMPREF1021_RS07590, HMPREF1021_RS07595, HMPREF1021_RS18260, HMPREF1021_RS02630, HMPREF1021_RS02190, HMPREF1021_RS13805, HMPREF1021_RS00220, HMPREF1021_RS06640, HMPREF1021_RS15825, HMPREF1021_RS01895, HMPREF1021_RS02765, HMPREF1021_RS18565, HMPREF1021_RS04245, HMPREF1021_RS18570, HMPREF1021_RS04240, HMPREF1021_RS04250, HMPREF1021_RS18560, HMPREF1021_RS06605, HMPREF1021_RS02725, HMPREF1021_RS05515, HMPREF1021_RS12040, HMPREF1021_RS19030, HMPREF1021_RS12810, HMPREF1021_RS06590, HMPREF1021_RS07930, HMPREF1021_RS11665, HMPREF1021_RS02350, HMPREF1021_RS10640, HMPREF1021_RS10645, HMPREF1021_RS11860, HMPREF1021_RS11865, HMPREF1021_RS11855, HMPREF1021_RS15895, HMPREF1021_RS18430, HMPREF1021_RS08325, HMPREF1021_RS08030, HMPREF1021_RS08340, HMPREF1021_RS08330, HMPREF1021_RS00265, HMPREF1021_RS00260, HMPREF1021_RS08035, HMPREF1021_RS08335, HMPREF1021_RS11040, HMPREF1021_RS11045, HMPREF1021_RS04305, HMPREF1021_RS04370, HMPREF1021_RS12830, HMPREF1021_RS18980, HMPREF1021_RS01900, HMPREF1021_RS04365, HMPREF1021_RS12825, HMPREF1021_RS04300, HMPREF1021_RS04355, HMPREF1021_RS18995, HMPREF1021_RS12820, HMPREF1021_RS18990, HMPREF1021_RS04295, HMPREF1021_RS04360, HMPREF1021_RS05305, HMPREF1021_RS01715, HMPREF1021_RS09495, HMPREF1021_RS01710, HMPREF1021_RS09490, HMPREF1021_RS12150, HMPREF1021_RS10480, HMPREF1021_RS08415, HMPREF1021_RS15285, HMPREF1021_RS15290, HMPREF1021_RS15295, HMPREF1021_RS17790, HMPREF1021_RS15280, HMPREF1021_RS02410, HMPREF1021_RS01110, HMPREF1021_RS11590, HMPREF1021_RS13865, HMPREF1021_RS06635, HMPREF1021_RS02830, HMPREF1021_RS09270, HMPREF1021_RS09265, HMPREF1021_RS09275, HMPREF1021_RS04950, HMPREF1021_RS02495, HMPREF1021_RS07115, HMPREF1021_RS06915, HMPREF1021_RS11210, HMPREF1021_RS07755, HMPREF1021_RS15520, HMPREF1021_RS07425